KBase model GCF_000195755.1: Purine metabolism
Organism: Nitratidesulfovibrio vulgaris str. Hildenborough
44 reactions and 31 genes.
The model file names no subsystems; reactions are grouped by the subsystem or pathway that their identifiers have in BiGG, VMH, KEGG or MetaCyc, so a group may be only a fragment of its pathway.

1. inosine:phosphate alpha-D-ribosyltransferase (rxn01358_c0), EC 2.4.2.1, 2.4.2.15
   Phosphate + Inosine ⇌ HYXN + Ribose 1-phosphate  (cytosol)
   Genes: DVU2230

2. IMP:diphosphate phospho-D-ribosyltransferase (rxn00836_c0), EC 2.4.2.8
   PRPP + HYXN → PPi + H+ + IMP  (cytosol)
   Genes: DVU1588

3. IMP:L-aspartate ligase (GDP-forming) (rxn00838_c0), EC 6.3.4.4
   GTP + L-Aspartate + IMP → Phosphate + GDP + 2 H+ + Adenylosuccinate  (cytosol)
   Genes: DVU3204

4. N6-(1,2-dicarboxyethyl)AMP AMP-lyase (fumarate-forming) (rxn00800_c0), EC 4.3.2.2
   Adenylosuccinate ⇌ AMP + Fumarate  (cytosol)
   Genes: DVU2942

5. 1-(5'-Phosphoribosyl)-5-amino-4-(N-succinocarboxamide)-imidazole AMP-lyase (rxn03136_c0), EC 4.3.2.2
   SAICAR ⇌ H+ + Fumarate + AICAR  (cytosol)
   Genes: DVU2942

6. 10-Formyltetrahydrofolate:5'-phosphoribosyl-5-amino-4-imidazolecarboxamide formyltransferase (rxn03137_c0), EC 2.1.2.3
   10-Formyltetrahydrofolate + AICAR ⇌ Tetrahydrofolate + FAICAR  (cytosol)
   Genes: DVU3206 and DVU3235

7. 10-Formyltetrahydrofolate:5'-phosphoribosylglycinamide formyltransferase (rxn03004_c0), EC 2.1.2.2
   10-Formyltetrahydrofolate + GAR ⇌ H+ + Tetrahydrofolate + N-Formyl-GAR  (cytosol)
   Genes: DVU0736

8. 5'-Phosphoribosylformylglycinamide:L-glutamine amido-ligase (ADP-forming) (rxn03084_c0), EC 6.3.5.3
   H2O + ATP + L-Glutamine + N-Formyl-GAR → ADP + Phosphate + L-Glutamate + H+ + 5'-Phosphoribosylformylglycinamidine  (cytosol)
   Genes: DVU1622 and DVU3181

9. 2-(Formamido)-N1-(5-phosphoribosyl)acetamidine cyclo-ligase (ADP-forming) (rxn02937_c0), EC 6.3.3.1
   ATP + 5'-Phosphoribosylformylglycinamidine ⇌ ADP + Phosphate + H+ + AIR  (cytosol)
   Genes: DVU1406

10. IMP 1,2-hydrolase (decyclizing) (rxn00832_c0), EC 2.1.2.3, 3.5.4.10
   H2O + IMP ⇌ FAICAR  (cytosol)
   Genes: DVU3206 and DVU3235

11. IMP:NAD+ oxidoreductase (rxn00834_c0), EC 1.1.1.205
   H2O + NAD + IMP ⇌ NADH + H+ + XMP  (cytosol)
   Genes: DVU1044

12. Xanthosine-5'-phosphate:L-glutamine amido-ligase (AMP-forming) (rxn00917_c0), EC 6.3.5.2
   H2O + ATP + L-Glutamine + XMP → PPi + AMP + L-Glutamate + 3 H+ + GMP  (cytosol)
   Genes: DVU1043

13. ATP:GMP phosphotransferase (rxn00239_c0), EC 2.7.4.8
   ATP + H+ + GMP ⇌ ADP + GDP  (cytosol)
   Genes: DVU0900

14. hypoxanthine:NAD+ oxidoreductase (rxn01297_c0), EC 1.17.1.4
   H2O + NAD + HYXN ⇌ NADH + H+ + XAN  (cytosol)
   Genes: DVU1559 or DVU1559

15. xanthine:NAD+ oxidoreductase (rxn01522_c0), EC 1.1.1.204, 1.17.1.4
   H2O + NAD + XAN → NADH + H+ + Urate  (cytosol)
   Genes: DVU1559

16. XMP:pyrophosphate phosphoribosyltransferase (rxn01544_c0), EC 2.4.2.22, 2.4.2.8
   PRPP + XAN → PPi + H+ + XMP  (cytosol)
   Genes: DVU1588 or DVU1066

17. Xanthosine:orthophosphate ribosyltransferase (rxn01649_c0), EC 2.4.2.-, 2.4.2.1
   Phosphate + Xanthosine ⇌ XAN + Ribose 1-phosphate  (cytosol)
   Genes: DVU2230

18. guanosine:phosphate alpha-D-ribosyltransferase (rxn01548_c0), EC 2.4.2.1, 2.4.2.15
   Phosphate + Guanosine ⇌ Guanine + Ribose 1-phosphate  (cytosol)
   Genes: DVU2230

19. GMP:diphosphate 5-phospho-alpha-D-ribosyltransferase (rxn00915_c0), EC 2.4.2.22, 2.4.2.7, 2.4.2.8
   PRPP + Guanine → PPi + H+ + GMP  (cytosol)
   Genes: DVU1588 or DVU1066

20. Deoxyguanosine:orthophosphate ribosyltransferase (rxn01446_c0), EC 2.4.2.1, 2.4.2.4
   Phosphate + Deoxyguanosine ⇌ Guanine + deoxyribose-1-phosphate  (cytosol)
   Genes: DVU2230

21. Deoxyadenosine:orthophosphate ribosyltransferase (rxn01859_c0), EC 2.4.2.1
   Phosphate + Deoxyadenosine ⇌ Adenine + deoxyribose-1-phosphate  (cytosol)
   Genes: DVU2230

22. Adenine aminohydrolase (rxn00926_c0), EC 3.5.4.2
   H2O + H+ + Adenine → NH3 + HYXN  (cytosol)
   Genes: DVU0441

23. Deoxyinosine:orthophosphate ribosyltransferase (rxn01985_c0), EC 2.4.2.1, 2.4.2.4
   Phosphate + Deoxyinosine ⇌ HYXN + deoxyribose-1-phosphate  (cytosol)
   Genes: DVU2230

24. Adenosine:phosphate alpha-D-ribosyltransferase (rxn01138_c0), EC 2.4.2.1
   Phosphate + Adenosine ⇌ Adenine + Ribose 1-phosphate  (cytosol)
   Genes: DVU2230

25. guanosine-3',5'-bis(diphosphate) 3'-diphosphohydrolase (rxn00242_c0), EC 3.1.7.2
   H2O + Guanosine 3',5'-bis(diphosphate) → PPi + GDP  (cytosol)
   Genes: DVU2083

26. ATP:AMP phosphotransferase (rxn00097_c0), EC 2.7.4.3
   ATP + AMP + H+ ⇌ 2 ADP  (cytosol)
   Genes: DVU1932

27. 1-(5-Phospho-D-ribosyl)-5-amino-4-imidazolecarboxylate carboxy-lyase (rxn02938_c0), EC 4.1.1.21
   H+ + 5'-Phosphoribosyl-4-carboxy-5-aminoimidazole → CO2 + AIR  (cytosol)
   Genes: DVU0487 or DVU0487

28. 2'-Deoxyguanosine 5'-triphosphate:oxydized-thioredoxin 2'-oxidoreductase (rxn05234_c0), EC 1.17.4.2
   GTP + trdrd → H2O + dGTP + trdox  (cytosol)
   Genes: DVU0299 and DVU2947

29. ATP:dGDP phosphotransferase (rxn01353_c0), EC 2.7.4.6
   ATP + dGDP ⇌ ADP + dGTP  (cytosol)
   Genes: DVU2333

30. rxn04457 (rxn04457_c0)
   5-Hydroxy-2-oxo-4-ureido-2,5-dihydro-1H-imidazole-5-carboxylate → CO2 + (R)-Allantoin  (cytosol)

31. 5-phosphoribosylamine:diphosphate phospho-alpha-D-ribosyltransferase (glutamate-amidating) (rxn00790_c0), EC 2.4.2.14
   H2O + L-Glutamine + PRPP → PPi + L-Glutamate + H+ + 5-Phosphoribosylamine  (cytosol)
   Genes: DVU0161

32. 5-Phospho-D-ribosylamine:glycine ligase (ADP-forming) (rxn02895_c0), EC 6.3.4.13
   ATP + Glycine + 5-Phosphoribosylamine → ADP + Phosphate + H+ + GAR  (cytosol)
   Genes: DVU0488

33. ATP:GDP phosphotransferase (rxn00237_c0), EC 2.7.4.6
   ATP + GDP ⇌ ADP + GTP  (cytosol)
   Genes: DVU2333

34. ATP:(d)GMP phosphotransferase (rxn01509_c0), EC 2.7.4.12, 2.7.4.8
   ATP + H+ + dGMP ⇌ ADP + dGDP  (cytosol)
   Genes: DVU0900

35. 1-(5-Phosphoribosyl)-5-amino-4-carboxyimidazole:L-aspartate ligase (ADP-forming) (rxn03147_c0), EC 6.3.2.6
   ATP + L-Aspartate + 5'-Phosphoribosyl-4-carboxy-5-aminoimidazole → ADP + Phosphate + H+ + SAICAR  (cytosol)
   Genes: DVU0795

36. ATP:IDP phosphotransferase (rxn00515_c0), EC 2.7.4.6
   ATP + IDP ⇌ ADP + ITP  (cytosol)
   Genes: DVU2333

37. ADPribose ribophosphohydrolase (rxn00775_c0), EC 3.6.1.-, 3.6.1.13, 3.6.1.21
   H2O + ADPribose → AMP + 2 H+ + ribose-5-phosphate  (cytosol)
   Genes: DVU2245

38. ATP:sulfate adenylyltransferase (rxn00379_c0), EC 2.7.7.4
   ATP + Sulfate ⇌ PPi + APS  (cytosol)
   Genes: DVU1566

39. ATP:adenylylsulfate 3'-phosphotransferase (rxn00361_c0), EC 2.7.1.25
   ATP + APS ⇌ ADP + 3-phosphoadenylylsulfate + H+  (cytosol)
   Genes: DVUA0079

40. ATP:GTP 3'-diphosphotransferase (rxn00303_c0), EC 2.7.6.5
   ATP + GTP ⇌ AMP + 2 H+ + Guanosine 5'-triphosphate,3'-diphosphate  (cytosol)
   Genes: DVU2083

41. ATP diphosphate-lyase (cyclizing; 3',5'-cyclic-AMP-forming) (rxn00065_c0), EC 4.6.1.1
   ATP → PPi + H+ + cAMP  (cytosol)
   Genes: (DVU1600 and DVUA0138 and DVU0271) or (DVU1600 and DVUA0138 and DVU0271)

42. ATP:dAMP phosphotransferase (rxn01127_c0), EC 2.7.4.11, 2.7.4.3
   ATP + H+ + dAMP ⇌ ADP + dADP  (cytosol)
   Genes: DVU1932

43. ATP:dADP phosphotransferase (rxn00839_c0), EC 2.7.4.6
   ATP + dADP ⇌ ADP + dATP  (cytosol)
   Genes: DVU2333

44. 2'-Deoxyadenosine 5'-triphosphate:oxydized-thioredoxin 2'-oxidoreductase (rxn05232_c0), EC 1.17.4.2
   ATP + trdrd → H2O + dATP + trdox  (cytosol)
   Genes: DVU0299 and DVU2947

Genes: DVU1588, DVU2230, DVU2942, DVU1559, DVUA0079, DVU2083, DVU1932, DVU0441, DVU0487, DVU1043, DVU0299, DVU2947, DVU0161, DVU2333, DVU3204, DVU0900, DVU1066, DVU0795, DVU3206, DVU3235, DVU2245, DVU0488, DVU1566, DVU1600, DVUA0138, DVU0271, DVU1406, DVU1044, DVU1622, DVU3181, DVU0736